# Streptomycin biosynthesis - Mycobacterium canettii CIPT 140010059
KEGG pathway mce00521
Organism: Mycobacterium canettii CIPT 140010059 (Prokaryotes > Bacteria > Actinomycetota > Mycobacterium)
Derived from the reference map by orthology, which does not show that the pathway is active here.
Only part of this genome's gene assignments is listed here.
Class: Metabolism > Biosynthesis of other secondary metabolites

[dTDP-L-Rha biosynthesis, Glc-1P => dTDP-L-Rha (module M00793, complete in this genome)]
1. D-Glucose 1-phosphate => dTDP-glucose. dTTP + D-Glucose 1-phosphate <=> Diphosphate + dTDP-glucose (R02328, EC 2.7.7.24). Catalysed by glucose-1-phosphate thymidylyltransferase: rmlA (MCAN_03361).
2. dTDP-glucose => dTDP-4-oxo-6-deoxy-D-glucose. dTDP-glucose <=> dTDP-4-oxo-6-deoxy-D-glucose + H2O (R06513, EC 4.2.1.46). Catalysed by dTDP-glucose 4,6-dehydratase: rmlB (MCAN_34811), MCAN_38041.
3. dTDP-4-oxo-6-deoxy-D-glucose <=> dTDP-4-dehydro-beta-L-rhamnose (R06514, EC 5.1.3.13). Catalysed by dTDP-4-dehydrorhamnose 3,5-epimerase: rmlC (MCAN_34821).
4. dTDP-4-dehydro-beta-L-rhamnose => dTDP-L-rhamnose. dTDP-L-rhamnose + NADP+ <=> dTDP-4-dehydro-beta-L-rhamnose + NADPH + H+ (R02777, EC 1.1.1.133). Catalysed by dTDP-4-dehydrorhamnose reductase: rmlD (MCAN_32851).

[Further reactions]
  D-Glucose 1-phosphate <=> D-Glucose 6-phosphate (R08639, EC 5.4.2.2). Catalysed by phosphoglucomutase: pgmA (MCAN_30931).
  D-Glucose 6-phosphate <=> 1D-myo-Inositol 3-phosphate (R07324, EC 5.5.1.4). Catalysed by myo-inositol-1-phosphate synthase: ino1 (MCAN_00451).
  1D-myo-Inositol 3-phosphate => myo-Inositol. 1D-myo-Inositol 3-phosphate + H2O <=> myo-Inositol + Orthophosphate (R01187, EC 3.1.3.25). Catalysed by myo-inositol-1(or 4)-monophosphatase: impA (MCAN_16121), suhB (MCAN_27271).
  D-Glucose => D-Glucose 6-phosphate. ATP + D-Glucose <=> ADP + D-Glucose 6-phosphate (R00299, EC 2.7.1.2). Catalysed by glucokinase: MCAN_06491.

[Modules complete in this genome]
  dTDP-L-Rha biosynthesis, Glc-1P => dTDP-L-Rha (M00793)
